Unconfirmed_Organism:___SEED_model (rprops/Ramlibacter--CW): Arginine and proline metabolism
Organism: an organism or community that the file does not name
19 reactions and 17 genes.
The model file names no subsystems; reactions are grouped by the subsystem or pathway that their identifiers have in BiGG, VMH, KEGG or MetaCyc, so a group may be only a fragment of its pathway.

1. trans-4-Hydroxy-L-proline 2-epimerase, EC 5.1.1.8
   trans-4-Hydroxy-L-proline <-> cis-4-Hydroxy-D-proline  (cytosol_0)
   Genes: Ga0182890_10758

2. 1-Pyrroline-4-hydroxy-2-carboxylate aminohydrolase (decyclizing), EC 3.5.4.22
   NH3 + 2,5-Dioxopentanoate -> H2O + H+ + 1-Pyrroline-4-hydroxy-2-carboxylate  (cytosol_0)
   Genes: Ga0182890_10757 or Ga0182890_109124

3. L-glutamate 5-semialdehyde dehydratase (spontaneous)
   L-Glutamate5-semialdehyde -> H2O + H+ + 1-Pyrroline-5-carboxylate  (cytosol_0)
   Genes: unknown gene

4. L-Proline:NADP+ 5-oxidoreductase, EC 1.5.1.2
   NADP + L-Proline <-> NADPH + 2 H+ + 1-Pyrroline-5-carboxylate  (cytosol_0)
   Genes: Ga0182890_10920

5. L-Proline:NAD+ 5-oxidoreductase, EC 1.5.1.2
   NAD + L-Proline <-> NADH + 2 H+ + 1-Pyrroline-5-carboxylate  (cytosol_0)
   Genes: Ga0182890_10920

6. N2-Acetyl-L-ornithine:2-oxoglutarate aminotransferase, EC 2.6.1.11
   2-Oxoglutarate + N-Acetylornithine <-> L-Glutamate + 2-Acetamido-5-oxopentanoate  (cytosol_0)
   Genes: Ga0182890_108120

7. ATP:N-acetyl-L-glutamate 5-phosphotransferase, EC 2.7.2.8
   ATP + N-Acetyl-L-glutamate <-> ADP + n-acetylglutamyl-phosphate  (cytosol_0)
   Genes: Ga0182890_108122 or Ga0182890_108122

8. N acetyl L glutamate 5 semialdehyde NADP plus 5 oxidoreductase phosphrylating, EC 1.2.1.38
   NADPH + H+ + n-acetylglutamyl-phosphate -> NADP + Phosphate + 2-Acetamido-5-oxopentanoate  (cytosol_0)
   Genes: Ga0182890_108119

9. L-Arginine amidinohydrolase, EC 3.5.3.1
   H2O + L-Arginine -> Ornithine + Urea  (cytosol_0)
   Genes: Ga0182890_110114

10. L ornithine carboxy lyase putrescine forming, EC 4.1.1.17
   Ornithine + H+ -> CO2 + Putrescine  (cytosol_0)
   Genes: Ga0182890_106183

11. N2-Acetyl-L-ornithine amidohydrolase, EC 3.5.1.14, 3.5.1.16
   H2O + N-Acetylornithine <-> Acetate + Ornithine  (cytosol_0)
   Genes: Ga0182890_108123

12. L Arginine 4 aminobutanoate amidinotransferase, EC 2.1.4.1
   L-Arginine + GABA <-> Ornithine + 4-Guanidinobutanoate  (cytosol_0)
   Genes: Ga0182890_111105

13. Carbamoyl-phosphate:L-ornithine carbamoyltransferase, EC 2.1.3.3
   Ornithine + Carbamoylphosphate -> Phosphate + H+ + Citrulline  (cytosol_0)
   Genes: Ga0182890_108121

14. 4-Aminobutyraldehyde:NAD+ oxidoreductase, EC 1.2.1.3
   H2O + NADP + 4-Aminobutanal -> NADPH + 2 H+ + GABA  (cytosol_0)
   Genes: Ga0182890_10112

15. 4-aminobutanal:NAD+ 1-oxidoreductase, EC 1.2.1.-, 1.2.1.19, 1.2.1.3
   H2O + NAD + 4-Aminobutanal -> NADH + 2 H+ + GABA  (cytosol_0)
   Genes: Ga0182890_10112

16. L-Glutamate 5-semialdehyde:NAD+ oxidoreductase, EC 1.2.1.88, 1.5.1.12
   H2O + NAD + L-Glutamate5-semialdehyde -> NADH + L-Glutamate + 2 H+  (cytosol_0)
   Genes: Ga0182890_11013

17. Urea-1-carboxylate amidohydrolase, EC 3.5.1.54
   H2O + 3 H+ + Allophanate -> 2 CO2 + 2 NH3  (cytosol_0)
   Genes: Ga0182890_1015 and Ga0182890_10227

18. Agmatine iminohydrolase, EC 3.5.3.12
   H2O + Agmatine -> NH3 + N-Carbamoylputrescine  (cytosol_0)
   Genes: Ga0182890_106378

19. proline racemase, EC 5.1.1.4
   L-Proline <-> D-Proline  (cytosol_0)
   Genes: Ga0182890_10758

Genes: Ga0182890_10758, Ga0182890_106183, Ga0182890_10757, Ga0182890_109124, Ga0182890_108120, Ga0182890_108122, Ga0182890_110114, Ga0182890_10920, Ga0182890_108123, Ga0182890_111105, Ga0182890_10112, Ga0182890_108119, Ga0182890_11013, Ga0182890_1015, Ga0182890_10227, Ga0182890_106378, Ga0182890_108121